469616.30 (emmamglass/PATHGENN): Sphingolipid metabolism
Organism: Fusobacterium mortiferum ATCC 9817
4 reactions and 12 genes.
The model file names no subsystems; reactions are grouped by the subsystem or pathway that their identifiers have in BiGG, VMH, KEGG or MetaCyc, so a group may be only a fragment of its pathway.
Gene identifiers with a prefix, such as lrs:PX52LOC_03356, appear to be sequence matches in KEGG and can belong to other species.

- LacCer + H2O ⇌ alpha-D-Galactose + Glucocerebroside in the cytosol. R06099 (EC 3.2.1.23), encoded by lrs:PX52LOC_03356 or psn:Pedsa_3402 or fmo:C4N19_03960.
- Digalactosylceramide + H2O ⇌ Cerebroside + beta D-Galactose in the cytosol. Digalactosylceramide galactohydrolase (EC 3.2.1.22), encoded by fmo:C4N19_09615 or fmo:C4N19_07040.
- Sulfatide + H2O ⇌ Sulfate + H+ + Cerebroside in the cytosol. Sulfatide sulfohydrolase (EC 3.1.6.1, 3.1.6.8), encoded by fmo:C4N19_13235 or paej:H70737_17455 or vir:X953_15095 or nen:NCHU2750_53620 or brx:BH708_16510.
- 5-acetamido-3,5-dideoxy-D-glycero-beta-D-galacto-non-2-ulopyranosonate + Cerebroside ⇌ GM4 + H2O in the cytosol. Acylneuraminyl hydrolase (EC 3.2.1.18), encoded by fmo:C4N19_02990 or fmo:C4N19_02995.